Anthocyanin biosynthesis in Trichormus variabilis ATCC 29413
Subsystem of Anabaena_variabilis_ATCC_29413_net_KBase_model (jackmeersman/ComputationalBiologyResearch), a genome-scale metabolic model of Trichormus variabilis ATCC 29413. It holds 6 reactions and 1 gene.
The model file names no subsystems; reactions are grouped by the subsystem or pathway that their identifiers have in BiGG, VMH, KEGG or MetaCyc, so a group may be only a fragment of its pathway.

1. hydroxycinnamoyl CoA anthocyanidin 3 5 diglucoside 5 O glucoside 6 O hydroxycinnamoyltransferase, EC 2.3.1.153
   4-Coumaroyl-CoA + Pelargonin ⇌ CoA + Pelargonidin 3-O-beta-D-glucoside 5-O-(6-coumaroyl-beta-D-glucoside)  (cytosol_0)
   Genes: kb|g.472.peg.2503

2. hydroxycinnamoyl CoA anthocyanidin 3 5 diglucoside 5 O glucoside 6 O hydroxycinnamoyltransferase, EC 2.3.1.153
   Caffeoyl-CoA + Cyanin ⇌ CoA + Cyanidin 3-glucoside 5-caffeoylglucoside  (cytosol_0)
   Genes: kb|g.472.peg.2503

3. hydroxycinnamoyl CoA anthocyanidin 3 5 diglucoside 5 O glucoside 6 O hydroxycinnamoyltransferase, EC 2.3.1.153
   Caffeoyl-CoA + Delphin ⇌ CoA + Delphinidin 3-glucoside 5-caffoyl-glucoside  (cytosol_0)
   Genes: kb|g.472.peg.2503

4. hydroxycinnamoyl CoA anthocyanidin 3 5 diglucoside 5 O glucoside 6 O hydroxycinnamoyltransferase, EC 2.3.1.153
   4-Coumaroyl-CoA + Delphin ⇌ CoA + Delphinidin 3-O-beta-D-glucoside 5-O-(6-coumaroyl-beta-D-glucoside)  (cytosol_0)
   Genes: kb|g.472.peg.2503

5. hydroxycinnamoyl CoA anthocyanidin 3 5 diglucoside 5 O glucoside 6 O hydroxycinnamoyltransferase, EC 2.3.1.153
   Caffeoyl-CoA + Pelargonin ⇌ CoA + Pelargonidin 3-glucoside 5-caffeoylglucoside  (cytosol_0)
   Genes: kb|g.472.peg.2503

6. hydroxycinnamoyl CoA anthocyanidin 3 5 diglucoside 5 O glucoside 6 O hydroxycinnamoyltransferase, EC 2.3.1.153
   4-Coumaroyl-CoA + Cyanin ⇌ CoA + Cyanidin 3-O-beta-D-glucoside 5-O-(6-coumaroyl-beta-D-glucoside)  (cytosol_0)
   Genes: kb|g.472.peg.2503